Pathway: Vancomycin resistance - Butyrate-producing bacterium SM4/1
KEGG pathway bprm01502
Organism: Butyrate-producing bacterium SM4/1 (Prokaryotes > Bacteria > Clostridia > unclassified Eubacteriales)
Projected from a reference pathway through KEGG orthologs, so not all of it need apply to this organism.
Only part of this genome's gene assignments is listed here.
Class: Human Diseases > Drug resistance: antimicrobial

Genes:
* CL3_13140: D-alanine-D-alanine ligase [K01921; EC 6.3.2.4]
* CL3_03920: UDP-N-acetylglucosamine--N-acetylmuramyl-(pentapeptide) pyrophosphoryl-undecaprenol N-acetylglucosamine transferase [K02563; EC 2.4.1.227]
